29354.0 (lanl/friendlyNets): Exchange and demand reactions
Organism: Lacrimispora celerecrescens
135 reactions.

Boundary reactions, extracellular space, both ways: H+; Fumarate; Galactose; Succinate; L-methionine R-oxide; Pb; Xylose; Glycine; ARSENOBETAINE; L-alanylglycine; ala-L-Thr-L; ala-L-glu-L; Salicin; L-Proline; Na+; Cd2+; LACT; Cbl; GLUM; D-Fructose; Glycerol-3-phosphate; L-Glutamate; Cu2+; L-Leucine; D-Mannitol; chromate; Cys-Gly; (R)-3-Hydroxybutanoate; NH3; Ni2+; hexanesulfonate; Fe2+; Maltose; K+; Glycerol; Gly-Met; Phosphate; L-Methionine; Citrate; Zn2+; ala-L-asp-L; Sucrose; L-Isoleucine; ethanesulfonate; Dulcose; Taurine; 2-keto-3-deoxygluconate; Gly-Phe; D-Serine; Spermidine; L-Serine; Ferrichrome; D-Methionine; L-Aspartate; N-Acetyl-D-glucosamine; L-Alanine; Gly-Cys; Ursin; Putrescine; XAN; Gly-Gln; Allantoin; L-Cysteine; L-Arabinose; fe3; Sorbitol; Vitamin B12r; D-Alanine; Cytosine; Molybdate; D-Mannose; Thiamin; Thyminose; Isethionate; butanesulfonate; Formate; Gly-Tyr; Sulfate; Co2+; BET; Mn2+; L-Methionine S-oxide; Hg2+; Ala-Leu; L-Cysteate; gly-asp-L; D-Glucose; Fe(III)dicitrate; MOPS; TRHL; D-Ribose; Sulfoacetate; gly-pro-L; Mg; H2S2O3; Gly-Leu; BIOT; L-Ascorbate; Vitamin B12; gly-glu-L; L-Valine; methanesulfonate; Ala-Gln; Uracil; L-Glutamine; met-L-ala-L; gly-asn-L; Ala-His; CELB; L-Lysine; L-Cystine; GSH; Calomide; Ala-Ala; N-Acetylmuramate; alpha-Mannosylglycerate; Cl-; H2O; O2; CO2; Enterobactin; Fe-enterochlin.
Boundary reactions, cytosol, leaves the system: Biomass; glycogen(n-1); S-Adenosyl-4-methylthio-2-oxobutanoate.
Boundary reactions, extracellular space, enters the system: NADP; Folate; Riboflavin; Nicotinamide ribonucleotide; Ca2+; Heme; Dephospho-CoA; S-Adenosyl-L-methionine; 1,2-Diacyl-sn-glycerol dioctadecanoyl.
Boundary reactions, extracellular space, leaves the system: 7-8-Diaminononanoate.